Cardiolipin Biosynthesis CL(i-12:0/i-13:0/i-13:0/i-24:0) (SMP0051529, PW052437)

Organism: Homo sapiens
Category: Disease

Description:
Cardiolipin (CL) is an important component of the inner mitochondrial membrane where it constitutes about 20% of the total lipid composition. It is essential for the optimal function of numerous enzymes that are involved in mitochondrial energy metabolism. (Wikipedia) Cardiolipin biosynthesis occurs mainly in the mitochondria, but there also exists an alternative synthesis route for CDP-diacylglycerol that takes place in the endoplasmic reticulum. This second route may supplement this pathway. All membrane-localized enzymes are coloured dark green in the image. First, dihydroxyacetone phosphate (or glycerone phosphate) from glycolysis is used by the cytosolic enzyme glycerol-3-phosphate dehydrogenase [NAD(+)] to synthesize sn-glycerol 3-phosphate. Second, the mitochondrial outer membrane enzyme glycerol-3-phosphate acyltransferase esterifies an acyl-group to the sn-1 position of sn-glycerol 3-phosphate to form 1-acyl-sn-glycerol 3-phosphate (lysophosphatidic acid or LPA). Third, the enzyme 1-acyl-sn-glycerol-3-phosphate acyltransferase converts LPA into phosphatidic acid (PA or 1,2-diacyl-sn-glycerol 3-phosphate) by esterifying an acyl-group to the sn-2 position of the glycerol backbone. PA is then transferred to the inner mitochondrial membrane to continue cardiolipin synthesis. Fourth, magnesium-dependent phosphatidate cytidylyltransferase catalyzes the conversion of PA into CDP-diacylglycerol. Fifth, CDP-diacylglycerol--glycerol-3-phosphate 3-phosphatidyltransferase synthesizes phosphatidylglycerophosphate (PGP). Sixth, phosphatidylglycerophosphatase and protein-tyrosine phosphatase dephosphorylates PGP to form phosphatidylglycerol (PG). Last, cardiolipin synthase catalyzes the synthesis of cardiolipin by transferring a phosphatidyl group from a second CDP-diacylglycerol to PG. It requires a divalent metal cation cofactor. Newly synthesized cardiolipins undergo remodeling, a process carried out by the enzyme tafazzin. A mutated tafazzin gene disrupts this post-synthetic remodeling and causes Barth syndrome (BTHS), an X-linked human disease (PMID: 16973164). BTHS patients seem to lack acyl specificity and consequently, many potential cardiolipin species can exist (PMID: 16226238).

Reactions and transport:
1. NADH + Dihydroxyacetone phosphate + Hydrogen Ion => NAD + Glycerol 3-phosphate; enzyme: Glycerol-3-phosphate dehydrogenase [NAD(+)], cytoplasmic (GPD1)
2. Isododecanoyl-CoA + Glycerol 3-phosphate => Coenzyme A + LPA(i-12:0/0:0); enzyme: Glycerol-3-phosphate acyltransferase 1, mitochondrial (GPAM)
3. LPA(i-12:0/0:0) + Isotridecanoyl-CoA => PA(i-12:0/i-13:0) + Coenzyme A; enzyme: 1-acyl-sn-glycerol-3-phosphate acyltransferase epsilon (AGPAT5)
4. PA(i-12:0/i-13:0) + Cytidine triphosphate => Pyrophosphate + CDP-DG(i-12:0/i-13:0); enzyme: Phosphatidate cytidylyltransferase 2 (CDS2); EC 2.7.7.41
5. CDP-DG(i-12:0/i-13:0) + Glycerol 3-phosphate => Cytidine monophosphate + PGP(i-12:0/i-13:0); enzyme: CDP-diacylglycerol--glycerol-3-phosphate 3-phosphatidyltransferase, mitochondrial (PGS1); EC 2.7.8.5
6. Water + PGP(i-12:0/i-13:0) => PG(i-12:0/i-13:0) + Phosphate; enzyme: Phosphatidylglycerophosphatase and protein-tyrosine phosphatase 1 (PTPMT1)
7. CDP-DG(i-13:0/i-24:0) + PG(i-12:0/i-13:0) => Cytidine monophosphate + CL(i-12:0/i-13:0/i-13:0/i-24:0); enzyme: Cardiolipin synthase (CRLS1)

Linked pathways:
Glycolysis via Dihydroxyacetone phosphate

Proteins:
Phosphatidate cytidylyltransferase 2 (CDS2, O95674); Cardiolipin synthase (CRLS1, Q9UJA2); CDP-diacylglycerol--glycerol-3-phosphate 3-phosphatidyltransferase, mitochondrial (PGS1, Q32NB8); Glycerol-3-phosphate acyltransferase 1, mitochondrial (GPAM, Q9HCL2); Glycerol-3-phosphate dehydrogenase [NAD(+)], cytoplasmic (GPD1, P21695); Phosphatidylglycerophosphatase and protein-tyrosine phosphatase 1 (PTPMT1, Q8WUK0); 1-acyl-sn-glycerol-3-phosphate acyltransferase epsilon (AGPAT5, Q9NUQ2)

Metabolites:
CDP-DG(i-12:0/i-13:0); CDP-DG(i-13:0/i-24:0); CL(i-12:0/i-13:0/i-13:0/i-24:0); Coenzyme A; Cytidine monophosphate; Cytidine triphosphate; Dihydroxyacetone phosphate; Glycerol 3-phosphate; Hydrogen Ion; Isododecanoyl-CoA; Isotridecanoyl-CoA; LPA(i-12:0/0:0); NAD; NADH; PA(i-12:0/i-13:0); PG(i-12:0/i-13:0); PGP(i-12:0/i-13:0); Phosphate; Pyrophosphate; Water

References:
PMID 16678169, PMID 21173190, PMID 22409430, PMID 18238778, PMID 16460752, PMID 24549054, PMID 7772607, PMID 14702039, PMID 17974005